A KEGG organism pathway
Organism: Aneurinibacillus soli (Prokaryotes > Bacteria > Bacilli > Aneurinibacillus) (part 1 of 2)
Projected from a reference pathway through KEGG orthologs, so not all of it need apply to this organism.

[Reaction sequence 1]
1. Pyruvate <=> (S)-2-Acetolactate. (S)-2-Acetolactate + CO2 <=> 2 Pyruvate (R00226, EC 2.2.1.6). Catalysed by acetolactate synthase I/II/III large subunit: ilvB (CB4_01065), alsS (CB4_02669); acetolactate synthase I/III small subunit: ilvH (CB4_01066).
2. (S)-2-Acetolactate <=> 3-Hydroxy-3-methyl-2-oxobutanoic acid (R05071, EC 1.1.1.86). Catalysed by ketol-acid reductoisomerase: ilvC (CB4_01067).
3. 3-Hydroxy-3-methyl-2-oxobutanoic acid <=> (R)-2,3-Dihydroxy-3-methylbutanoate. (R)-2,3-Dihydroxy-3-methylbutanoate + NADP+ <=> 3-Hydroxy-3-methyl-2-oxobutanoic acid + NADPH + H+ (R04440, EC 1.1.1.86). Catalysed by ketol-acid reductoisomerase: ilvC.
- Alternative to steps 2-3: (S)-2-Acetolactate => (R)-2,3-Dihydroxy-3-methylbutanoate. (R)-2,3-Dihydroxy-3-methylbutanoate + NADP+ <=> (S)-2-Acetolactate + NADPH + H+ (R04439, EC 1.1.1.86). Catalysed by ketol-acid reductoisomerase: ilvC.
4. (R)-2,3-Dihydroxy-3-methylbutanoate <=> 3-Methyl-2-oxobutanoic acid. (R)-2,3-Dihydroxy-3-methylbutanoate <=> 3-Methyl-2-oxobutanoic acid + H2O (R04441, EC 4.2.1.9). Catalysed by dihydroxy-acid dehydratase: ilvD (CB4_03579).
5. 3-Methyl-2-oxobutanoic acid <=> L-Valine. L-Valine + 2-Oxoglutarate <=> 3-Methyl-2-oxobutanoic acid + L-Glutamate (R01214, EC 2.6.1.42). Catalysed by branched-chain amino acid aminotransferase: ilvK (CB4_02504).
6. New starting compound: 2-Oxobutanoate <=> (S)-2-Aceto-2-hydroxybutanoate. Pyruvate + 2-Oxobutanoate <=> (S)-2-Aceto-2-hydroxybutanoate + CO2 (R08648, EC 2.2.1.6). Catalysed by acetolactate synthase I/II/III large subunit: ilvB, alsS; acetolactate synthase I/III small subunit: ilvH.
7. (S)-2-Aceto-2-hydroxybutanoate <=> (R)-3-Hydroxy-3-methyl-2-oxopentanoate (R05069, EC 1.1.1.86). Catalysed by ketol-acid reductoisomerase: ilvC.
8. (R)-3-Hydroxy-3-methyl-2-oxopentanoate <=> (R)-2,3-Dihydroxy-3-methylpentanoate. (R)-2,3-Dihydroxy-3-methylpentanoate + NADP+ <=> (R)-3-Hydroxy-3-methyl-2-oxopentanoate + NADPH + H+ (R05068, EC 1.1.1.86). Catalysed by ketol-acid reductoisomerase: ilvC.
9. (R)-2,3-Dihydroxy-3-methylpentanoate <=> (S)-3-Methyl-2-oxopentanoic acid. (R)-2,3-Dihydroxy-3-methylpentanoate <=> (S)-3-Methyl-2-oxopentanoic acid + H2O (R05070, EC 4.2.1.9). Catalysed by dihydroxy-acid dehydratase: ilvD.
10. (S)-3-Methyl-2-oxopentanoic acid <=> L-Isoleucine. L-Isoleucine + 2-Oxoglutarate <=> (S)-3-Methyl-2-oxopentanoic acid + L-Glutamate (R02199, EC 2.6.1.42). Catalysed by branched-chain amino acid aminotransferase: ilvK.

[Reaction sequence 2]
1. 5-Phospho-alpha-D-ribose 1-diphosphate <=> 1-(5-Phospho-D-ribosyl)-ATP. 1-(5-Phospho-D-ribosyl)-ATP + Diphosphate <=> ATP + 5-Phospho-alpha-D-ribose 1-diphosphate (R01071, EC 2.4.2.17). Catalysed by ATP phosphoribosyltransferase: hisG (CB4_00735); ATP phosphoribosyltransferase regulatory subunit: hisZ (CB4_00734).
2. 1-(5-Phospho-D-ribosyl)-ATP <=> Phosphoribosyl-AMP. 1-(5-Phospho-D-ribosyl)-ATP + H2O <=> Phosphoribosyl-AMP + Diphosphate (R04035, EC 3.6.1.31). Catalysed by phosphoribosyl-AMP cyclohydrolase / phosphoribosyl-ATP pyrophosphohydrolase: hisE (CB4_00742).
3. Phosphoribosyl-AMP <=> 5-(5-Phospho-D-ribosylaminoformimino)-1-(5-phosphoribosyl)-imidazole-4-carboxamide. Phosphoribosyl-AMP + H2O <=> 5-(5-Phospho-D-ribosylaminoformimino)-1-(5-phosphoribosyl)-imidazole-4-carboxamide (R04037, EC 3.5.4.19). Catalysed by phosphoribosyl-AMP cyclohydrolase / phosphoribosyl-ATP pyrophosphohydrolase: hisE.
4. 5-(5-Phospho-D-ribosylaminoformimino)-1-(5-phosphoribosyl)-imidazole-4-carboxamide <=> N-(5'-Phospho-D-1'-ribulosylformimino)-5-amino-1-(5''-phospho-D-ribosyl)-4-imidazolecarboxamide (R04640, EC 5.3.1.16). Catalysed by phosphoribosylformimino-5-aminoimidazole carboxamide ribotide isomerase: hisA (CB4_00739).
5. N-(5'-Phospho-D-1'-ribulosylformimino)-5-amino-1-(5''-phospho-D-ribosyl)-4-imidazolecarboxamide <=> D-erythro-1-(Imidazol-4-yl)glycerol 3-phosphate. N-(5'-Phospho-D-1'-ribulosylformimino)-5-amino-1-(5''-phospho-D-ribosyl)-4-imidazolecarboxamide + L-Glutamine <=> D-erythro-1-(Imidazol-4-yl)glycerol 3-phosphate + 1-(5'-Phosphoribosyl)-5-amino-4-imidazolecarboxamide + L-Glutamate (R04558, EC 4.3.2.10). Catalysed by imidazole glycerol-phosphate synthase subunit HisF: hisF (CB4_00740); imidazole glycerol-phosphate synthase subunit HisH: hisH1 (CB4_00738).
6. D-erythro-1-(Imidazol-4-yl)glycerol 3-phosphate <=> 3-(Imidazol-4-yl)-2-oxopropyl phosphate. D-erythro-1-(Imidazol-4-yl)glycerol 3-phosphate <=> 3-(Imidazol-4-yl)-2-oxopropyl phosphate + H2O (R03457, EC 4.2.1.19). Catalysed by imidazoleglycerol-phosphate dehydratase: hisB (CB4_00737).
7. 3-(Imidazol-4-yl)-2-oxopropyl phosphate <=> L-Histidinol phosphate. L-Histidinol phosphate + 2-Oxoglutarate <=> 3-(Imidazol-4-yl)-2-oxopropyl phosphate + L-Glutamate (R03243, EC 2.6.1.9). Catalysed by histidinol-phosphate aminotransferase: hisC (CB4_03061).
8. L-Histidinol phosphate <=> L-Histidinol. L-Histidinol phosphate + H2O <=> L-Histidinol + Orthophosphate (R03013, EC 3.1.3.15). Catalysed by histidinol-phosphatase (PHP family): hisK (CB4_02818).
9. L-Histidinol <=> L-Histidinal. L-Histidinol + NAD+ <=> L-Histidinal + NADH + H+ (R03012, EC 1.1.1.23). Catalysed by histidinol dehydrogenase: hisD (CB4_00736).
10. L-Histidinal <=> L-Histidine. L-Histidinal + H2O + NAD+ <=> L-Histidine + NADH + H+ (R01163, EC 1.1.1.23). Catalysed by histidinol dehydrogenase: hisD.

[Reaction sequence 3]
1. L-Aspartate <=> 4-Phospho-L-aspartate. ATP + L-Aspartate <=> ADP + 4-Phospho-L-aspartate (R00480, EC 2.7.2.4). Catalysed by aspartate kinase: lysC (CB4_01107), ask (CB4_01910), yclM (CB4_02281).
2. 4-Phospho-L-aspartate <=> L-Aspartate 4-semialdehyde. L-Aspartate 4-semialdehyde + Orthophosphate + NADP+ <=> 4-Phospho-L-aspartate + NADPH + H+ (R02291, EC 1.2.1.11). Catalysed by aspartate-semialdehyde dehydrogenase: asd (CB4_01909).
3. L-Aspartate 4-semialdehyde <=> (2S,4S)-4-Hydroxy-2,3,4,5-tetrahydrodipicolinate. L-Aspartate 4-semialdehyde + Pyruvate <=> (2S,4S)-4-Hydroxy-2,3,4,5-tetrahydrodipicolinate + H2O (R10147, EC 4.3.3.7). Catalysed by 4-hydroxy-tetrahydrodipicolinate synthase: dapA_1 (CB4_01911), dapA_2 (CB4_03564).
4. (2S,4S)-4-Hydroxy-2,3,4,5-tetrahydrodipicolinate <=> 2,3,4,5-Tetrahydrodipicolinate. 2,3,4,5-Tetrahydrodipicolinate + NAD+ + H2O <=> (2S,4S)-4-Hydroxy-2,3,4,5-tetrahydrodipicolinate + NADH + H+ (R04198, EC 1.17.1.8). Catalysed by 4-hydroxy-tetrahydrodipicolinate reductase: dapB (CB4_03042). Alternatively: 2,3,4,5-Tetrahydrodipicolinate + NADP+ + H2O <=> (2S,4S)-4-Hydroxy-2,3,4,5-tetrahydrodipicolinate + NADPH + H+ (R04199, EC 1.17.1.8). Catalysed by 4-hydroxy-tetrahydrodipicolinate reductase: dapB.
5. 2,3,4,5-Tetrahydrodipicolinate <=> LL-2,6-Diaminoheptanedioate. LL-2,6-Diaminoheptanedioate + 2-Oxoglutarate <=> 2,3,4,5-Tetrahydrodipicolinate + L-Glutamate + H2O (R07613, EC 2.6.1.83). Catalysed by LL-diaminopimelate aminotransferase: dapL_1 (CB4_00898).
6. LL-2,6-Diaminoheptanedioate <=> meso-2,6-Diaminoheptanedioate (R02735, EC 5.1.1.7). Catalysed by diaminopimelate epimerase: dapF (CB4_01703).
7. meso-2,6-Diaminoheptanedioate <=> L-Lysine. meso-2,6-Diaminoheptanedioate <=> L-Lysine + CO2 (R00451, EC 4.1.1.20). Catalysed by diaminopimelate decarboxylase: lysA (CB4_03274).

[Reaction sequence 4]
1. Phosphoenolpyruvate + D-Erythrose 4-phosphate <=> 2-Dehydro-3-deoxy-D-arabino-heptonate 7-phosphate. Phosphoenolpyruvate + D-Erythrose 4-phosphate + H2O <=> 2-Dehydro-3-deoxy-D-arabino-heptonate 7-phosphate + Orthophosphate (R01826, EC 2.5.1.54). Catalysed by 3-deoxy-7-phosphoheptulonate synthase / chorismate mutase: aroF_2 (CB4_03508).
2. 2-Dehydro-3-deoxy-D-arabino-heptonate 7-phosphate <=> 3-Dehydroquinate. 2-Dehydro-3-deoxy-D-arabino-heptonate 7-phosphate <=> 3-Dehydroquinate + Orthophosphate (R03083, EC 4.2.3.4). Catalysed by 3-dehydroquinate synthase: aroB (CB4_03069).
3. 3-Dehydroquinate <=> 3-Dehydroshikimate. 3-Dehydroquinate <=> 3-Dehydroshikimate + H2O (R03084, EC 4.2.1.10). Catalysed by 3-dehydroquinate dehydratase II: yqhS (CB4_01585).
4. 3-Dehydroshikimate <=> Shikimate. Shikimate + NADP+ <=> 3-Dehydroshikimate + NADPH + H+ (R02413, EC 1.1.1.25). Catalysed by shikimate dehydrogenase: ydiB (CB4_01313).
5. Shikimate <=> Shikimate 3-phosphate. ATP + Shikimate <=> ADP + Shikimate 3-phosphate (R02412, EC 2.7.1.71). Catalysed by shikimate kinase: aroK (CB4_01544).
6. Shikimate 3-phosphate <=> 5-O-(1-Carboxyvinyl)-3-phosphoshikimate. Phosphoenolpyruvate + Shikimate 3-phosphate <=> Orthophosphate + 5-O-(1-Carboxyvinyl)-3-phosphoshikimate (R03460, EC 2.5.1.19). Catalysed by 3-phosphoshikimate 1-carboxyvinyltransferase: aroA1 (CB4_03059).
7. 5-O-(1-Carboxyvinyl)-3-phosphoshikimate <=> Chorismate. 5-O-(1-Carboxyvinyl)-3-phosphoshikimate <=> Chorismate + Orthophosphate (R01714, EC 4.2.3.5). Catalysed by chorismate synthase: aroF_1 (CB4_03070).

[Reaction sequence 5]
1. L-Aspartate <=> 4-Phospho-L-aspartate. Reaction R00480 (lysC, ask, yclM), as in step 1 of reaction sequence 3.
2. 4-Phospho-L-aspartate <=> L-Aspartate 4-semialdehyde. Reaction R02291 (asd), as in step 2 of reaction sequence 3.
3. L-Aspartate 4-semialdehyde <=> L-Homoserine. L-Homoserine + NAD+ <=> L-Aspartate 4-semialdehyde + NADH + H+ (R01773, EC 1.1.1.3). Catalysed by homoserine dehydrogenase: hom_1 (CB4_01182), hom_2 (CB4_02506). Alternatively: L-Homoserine + NADP+ <=> L-Aspartate 4-semialdehyde + NADPH + H+ (R01775, EC 1.1.1.3). Catalysed by homoserine dehydrogenase: hom_1, hom_2.
4. L-Homoserine <=> O-Phospho-L-homoserine. ATP + L-Homoserine <=> ADP + O-Phospho-L-homoserine (R01771, EC 2.7.1.39). Catalysed by homoserine kinase: thrB (CB4_01184).
5. O-Phospho-L-homoserine <=> L-Threonine. O-Phospho-L-homoserine + H2O <=> L-Threonine + Orthophosphate (R01466, EC 4.2.3.1). Catalysed by threonine synthase: thrC (CB4_01183).

[Reaction sequence 6]
1. 3-Methyl-2-oxobutanoic acid + Acetyl-CoA <=> alpha-Isopropylmalate. alpha-Isopropylmalate + CoA <=> Acetyl-CoA + 3-Methyl-2-oxobutanoic acid + H2O (R01213, EC 2.3.3.13). Catalysed by 2-isopropylmalate synthase: leuA_1 (CB4_01068), leuA_2 (CB4_03611).
2. alpha-Isopropylmalate <=> (2R,3S)-3-Isopropylmalate. alpha-Isopropylmalate <=> 2-Isopropylmaleate + H2O (R03968, EC 4.2.1.33). Catalysed by 3-isopropylmalate/(R)-2-methylmalate dehydratase large subunit: leuC (CB4_02176); 3-isopropylmalate/(R)-2-methylmalate dehydratase small subunit: leuD1 (CB4_02175). Then: (2R,3S)-3-Isopropylmalate <=> 2-Isopropylmaleate + H2O (R04001, EC 4.2.1.33). Catalysed by 3-isopropylmalate/(R)-2-methylmalate dehydratase large subunit: leuC; 3-isopropylmalate/(R)-2-methylmalate dehydratase small subunit: leuD1.
3. (2R,3S)-3-Isopropylmalate => 4-Methyl-2-oxopentanoate. (2R,3S)-3-Isopropylmalate + NAD+ <=> (2S)-2-Isopropyl-3-oxosuccinate + NADH + H+ (R04426, EC 1.1.1.85). Catalysed by 3-isopropylmalate dehydrogenase: leuB (CB4_01069). Then: 4-Methyl-2-oxopentanoate + CO2 <=> (2S)-2-Isopropyl-3-oxosuccinate (R01652). Non-enzymatic.

[Reaction sequence 7]
1. D-Glucose 1-phosphate <=> dTDP-glucose. dTTP + D-Glucose 1-phosphate <=> Diphosphate + dTDP-glucose (R02328, EC 2.7.7.24). Catalysed by glucose-1-phosphate thymidylyltransferase: rmlA (CB4_00643).
2. dTDP-glucose <=> dTDP-4-oxo-6-deoxy-D-glucose. dTDP-glucose <=> dTDP-4-oxo-6-deoxy-D-glucose + H2O (R06513, EC 4.2.1.46). Catalysed by dTDP-glucose 4,6-dehydratase: rffG (CB4_00646).
3. dTDP-4-oxo-6-deoxy-D-glucose <=> dTDP-4-dehydro-beta-L-rhamnose (R06514, EC 5.1.3.13). Catalysed by dTDP-4-dehydrorhamnose 3,5-epimerase: rfbC (CB4_00645).
4. dTDP-4-dehydro-beta-L-rhamnose <=> dTDP-L-rhamnose. dTDP-L-rhamnose + NADP+ <=> dTDP-4-dehydro-beta-L-rhamnose + NADPH + H+ (R02777, EC 1.1.1.133). Catalysed by dTDP-4-dehydrorhamnose reductase: rmlD (CB4_00647).

[Reaction sequence 8]
1. L-Serine <=> O-Acetyl-L-serine. L-Serine + Acetyl-CoA <=> O-Acetyl-L-serine + CoA (R00586, EC 2.3.1.30). Catalysed by serine O-acetyltransferase: cysE (CB4_00245).
2. O-Acetyl-L-serine + Hydrogen sulfide <=> L-Cysteine. O-Acetyl-L-serine + Hydrogen sulfide <=> L-Cysteine + Acetate (R00897, EC 2.5.1.47). Catalysed by cysteine synthase: cysK (CB4_00277).

[Reaction sequence 9 (genes listed for only part of it)]
1. L-Glutamate <=> L-Glutamyl-tRNA(Glu). Reaction R05578. No gene is listed for this step.
2. L-Glutamyl-tRNA(Glu) <=> (S)-4-Amino-5-oxopentanoate. L-Glutamyl-tRNA(Glu) + NADPH + H+ <=> (S)-4-Amino-5-oxopentanoate + tRNA(Glu) + NADP+ (R04109, EC 1.2.1.70). Catalysed by glutamyl-tRNA reductase: hemA (CB4_01134).
3. (S)-4-Amino-5-oxopentanoate <=> 5-Aminolevulinate. 5-Aminolevulinate <=> (S)-4-Amino-5-oxopentanoate (R02272, EC 5.4.3.8). Catalysed by glutamate-1-semialdehyde 2,1-aminomutase: hemL (CB4_01139), hemL1 (CB4_03882).
4. 5-Aminolevulinate <=> Porphobilinogen. 2 5-Aminolevulinate <=> Porphobilinogen + 2 H2O (R00036, EC 4.2.1.24). Catalysed by porphobilinogen synthase: hemB (CB4_01138).
5. Porphobilinogen <=> Hydroxymethylbilane. 4 Porphobilinogen + H2O <=> Hydroxymethylbilane + 4 Ammonia (R00084, EC 2.5.1.61). Catalysed by hydroxymethylbilane synthase: hemC (CB4_01136).
6. Hydroxymethylbilane <=> Uroporphyrinogen III. Hydroxymethylbilane <=> Uroporphyrinogen III + H2O (R03165, EC 4.2.1.75). Catalysed by uroporphyrinogen-III synthase: CB4_01137, CB4_02753; uroporphyrinogen III methyltransferase / synthase: nasF (CB4_00354).
7. Uroporphyrinogen III <=> Coproporphyrinogen III. Uroporphyrinogen III <=> Coproporphyrinogen III + 4 CO2 (R03197, EC 4.1.1.37). Catalysed by uroporphyrinogen decarboxylase: hemE (CB4_01290).
8. Coproporphyrinogen III <=> Protoporphyrinogen IX. Coproporphyrinogen III + 2 S-Adenosyl-L-methionine <=> Protoporphyrinogen IX + 2 CO2 + 2 L-Methionine + 2 5'-Deoxyadenosine (R06895, EC 1.3.98.3). Catalysed by oxygen-independent coproporphyrinogen III oxidase: hemZ (CB4_01209).
9. Protoporphyrinogen IX <=> Protoporphyrin. Protoporphyrinogen IX + 3 Oxygen <=> Protoporphyrin + 3 Hydrogen peroxide (R03222, EC 1.3.3.4). Catalysed by protoporphyrinogen/coproporphyrinogen III oxidase: hemY (CB4_01288).
10. Protoporphyrin <=> Heme. Protoporphyrin + Fe2+ <=> Heme + 2 H+ (R00310, EC 4.98.1.1). Catalysed by protoporphyrin/coproporphyrin ferrochelatase: hemH (CB4_01289).

[Reaction sequence 10 (genes listed for only part of it)]
1. GTP <=> 2,5-Diamino-6-(5-phospho-D-ribosylamino)pyrimidin-4(3H)-one. GTP + 4 H2O <=> Formate + 2,5-Diamino-6-(5-phospho-D-ribosylamino)pyrimidin-4(3H)-one + 2 Orthophosphate (R00425, EC 3.5.4.25). Catalysed by 3,4-dihydroxy 2-butanone 4-phosphate synthase / GTP cyclohydrolase II: ribBA (CB4_03247).
2. 2,5-Diamino-6-(5-phospho-D-ribosylamino)pyrimidin-4(3H)-one <=> 5-Amino-6-(5'-phosphoribosylamino)uracil. 2,5-Diamino-6-(5-phospho-D-ribosylamino)pyrimidin-4(3H)-one + H2O <=> 5-Amino-6-(5'-phosphoribosylamino)uracil + Ammonia (R03459, EC 3.5.4.26). Catalysed by diaminohydroxyphosphoribosylaminopyrimidine deaminase / 5-amino-6-(5-phosphoribosylamino)uracil reductase: ribD (CB4_03249).
3. 5-Amino-6-(5'-phosphoribosylamino)uracil <=> 5-Amino-6-(5'-phospho-D-ribitylamino)uracil. 5-Amino-6-(5'-phospho-D-ribitylamino)uracil + NADP+ <=> 5-Amino-6-(5'-phosphoribosylamino)uracil + NADPH + H+ (R03458, EC 1.1.1.193). Catalysed by diaminohydroxyphosphoribosylaminopyrimidine deaminase / 5-amino-6-(5-phosphoribosylamino)uracil reductase: ribD.
4. 5-Amino-6-(5'-phospho-D-ribitylamino)uracil <=> 5-Amino-6-(1-D-ribitylamino)uracil. Reaction R07280. No gene is listed for this step.
5. New starting compound: D-Ribulose 5-phosphate <=> L-3,4-Dihydroxybutan-2-one 4-phosphate. D-Ribulose 5-phosphate <=> L-3,4-Dihydroxybutan-2-one 4-phosphate + Formate (R07281, EC 4.1.99.12). Catalysed by 3,4-dihydroxy 2-butanone 4-phosphate synthase / GTP cyclohydrolase II: ribBA.
6. 5-Amino-6-(1-D-ribitylamino)uracil + L-3,4-Dihydroxybutan-2-one 4-phosphate <=> 6,7-Dimethyl-8-(D-ribityl)lumazine. 5-Amino-6-(1-D-ribitylamino)uracil + L-3,4-Dihydroxybutan-2-one 4-phosphate <=> 6,7-Dimethyl-8-(D-ribityl)lumazine + 2 H2O + Orthophosphate (R04457, EC 2.5.1.78). Catalysed by 6,7-dimethyl-8-ribityllumazine synthase: ribH (CB4_03246).
7. 6,7-Dimethyl-8-(D-ribityl)lumazine <=> Riboflavin. 2 6,7-Dimethyl-8-(D-ribityl)lumazine <=> Riboflavin + 5-Amino-6-(1-D-ribitylamino)uracil (R00066, EC 2.5.1.9). Catalysed by riboflavin synthase: ribE (CB4_03248).
8. Riboflavin <=> FMN. ATP + Riboflavin <=> ADP + FMN (R00549, EC 2.7.1.26). Catalysed by riboflavin kinase / FMN adenylyltransferase: ribF (CB4_01892).
9. FMN <=> FAD. ATP + FMN <=> Diphosphate + FAD (R00161, EC 2.7.7.2). Catalysed by riboflavin kinase / FMN adenylyltransferase: ribF.

[Reaction sequence 11 (genes listed for only part of it)]
1. D-Glyceraldehyde 3-phosphate + Pyruvate <=> 1-Deoxy-D-xylulose 5-phosphate. Pyruvate + D-Glyceraldehyde 3-phosphate <=> 1-Deoxy-D-xylulose 5-phosphate + CO2 (R05636, EC 2.2.1.7). Catalysed by 1-deoxy-D-xylulose-5-phosphate synthase: dxs_2 (CB4_01608).
2. 1-Deoxy-D-xylulose 5-phosphate <=> 2-C-Methyl-D-erythritol 4-phosphate. 2-C-Methyl-D-erythritol 4-phosphate + NADP+ <=> 1-Deoxy-D-xylulose 5-phosphate + NADPH + H+ (R05688, EC 1.1.1.267). Catalysed by 1-deoxy-D-xylulose-5-phosphate reductoisomerase: dxr (CB4_01880).
3. 2-C-Methyl-D-erythritol 4-phosphate <=> 4-(Cytidine 5'-diphospho)-2-C-methyl-D-erythritol. 2-C-Methyl-D-erythritol 4-phosphate + CTP <=> 4-(Cytidine 5'-diphospho)-2-C-methyl-D-erythritol + Diphosphate (R05633, EC 2.7.7.60). Catalysed by 2-C-methyl-D-erythritol 4-phosphate cytidylyltransferase: ispD (CB4_00248).
4. 4-(Cytidine 5'-diphospho)-2-C-methyl-D-erythritol <=> 2-Phospho-4-(cytidine 5'-diphospho)-2-C-methyl-D-erythritol. 4-(Cytidine 5'-diphospho)-2-C-methyl-D-erythritol + ATP <=> 2-Phospho-4-(cytidine 5'-diphospho)-2-C-methyl-D-erythritol + ADP (R05634, EC 2.7.1.148). Catalysed by 4-diphosphocytidyl-2-C-methyl-D-erythritol kinase: ispE (CB4_00305).
5. 2-Phospho-4-(cytidine 5'-diphospho)-2-C-methyl-D-erythritol <=> 2-C-Methyl-D-erythritol 2,4-cyclodiphosphate. 2-Phospho-4-(cytidine 5'-diphospho)-2-C-methyl-D-erythritol <=> 2-C-Methyl-D-erythritol 2,4-cyclodiphosphate + CMP (R05637, EC 4.6.1.12). Catalysed by 2-C-methyl-D-erythritol 2,4-cyclodiphosphate synthase: ispF (CB4_00247).
6. 2-C-Methyl-D-erythritol 2,4-cyclodiphosphate <=> 1-Hydroxy-2-methyl-2-butenyl 4-diphosphate. 2-C-Methyl-D-erythritol 2,4-cyclodiphosphate + 2 Reduced ferredoxin <=> 1-Hydroxy-2-methyl-2-butenyl 4-diphosphate + H2O + 2 Oxidized ferredoxin (R08689, EC 1.17.7.1). Catalysed by (E)-4-hydroxy-3-methylbut-2-enyl-diphosphate synthase: ispG (CB4_02512). Alternatively: 1-Hydroxy-2-methyl-2-butenyl 4-diphosphate + H2O + Oxidized flavodoxin <=> 2-C-Methyl-D-erythritol 2,4-cyclodiphosphate + Reduced flavodoxin (R10859, EC 1.17.7.3). Catalysed by (E)-4-hydroxy-3-methylbut-2-enyl-diphosphate synthase: ispG.
7. 1-Hydroxy-2-methyl-2-butenyl 4-diphosphate <=> Isopentenyl diphosphate. 1-Hydroxy-2-methyl-2-butenyl 4-diphosphate + 2 Reduced ferredoxin + 2 H+ <=> Isopentenyl diphosphate + 2 Oxidized ferredoxin + H2O (R05884, EC 1.17.7.4). Catalysed by 4-hydroxy-3-methylbut-2-en-1-yl diphosphate reductase: ispH (CB4_00874).
8. Isopentenyl diphosphate <=> Dimethylallyl diphosphate. Reaction R01123. No gene is listed for this step.

[Reaction sequence 12 (genes listed for only part of it)]
1. L-Glutamyl-tRNA(Glu) <=> (S)-4-Amino-5-oxopentanoate. Reaction R04109 (hemA), as in step 2 of reaction sequence 9.
2. (S)-4-Amino-5-oxopentanoate <=> 5-Aminolevulinate. Reaction R02272 (hemL, hemL1), as in step 3 of reaction sequence 9.
3. 5-Aminolevulinate <=> Porphobilinogen. Reaction R00036 (hemB), as in step 4 of reaction sequence 9.
4. Porphobilinogen <=> Hydroxymethylbilane. Reaction R00084 (hemC), as in step 5 of reaction sequence 9.
5. Hydroxymethylbilane <=> Uroporphyrinogen III. Reaction R03165 (CB4_01137, CB4_02753, nasF), as in step 6 of reaction sequence 9.
6. Uroporphyrinogen III <=> Precorrin 2. 2 S-Adenosyl-L-methionine + Uroporphyrinogen III <=> 2 S-Adenosyl-L-homocysteine + Precorrin 2 (R03194, EC 2.1.1.107). Catalysed by uroporphyrin-III C-methyltransferase: sumT (CB4_03919); uroporphyrinogen III methyltransferase / synthase: nasF.
7. Precorrin 2 <=> Sirohydrochlorin. Precorrin 2 + NAD+ <=> Sirohydrochlorin + NADH + H+ (R03947, EC 1.3.1.76). Catalysed by precorrin-2 dehydrogenase: sirC (CB4_00859).
8. Sirohydrochlorin <=> Siroheme. Reaction R02864. No gene is listed for this step.

[Reaction sequence 13]
1. Chorismate <=> Anthranilate. Chorismate + Ammonia <=> Anthranilate + Pyruvate + H2O (R00985, EC 4.1.3.27). Catalysed by anthranilate synthase component I: trpE (CB4_03067). Alternatively: Chorismate + L-Glutamine <=> Anthranilate + Pyruvate + L-Glutamate (R00986, EC 4.1.3.27). Catalysed by anthranilate synthase component I: trpE.
2. Anthranilate <=> N-(5-Phospho-D-ribosyl)anthranilate. N-(5-Phospho-D-ribosyl)anthranilate + Diphosphate <=> Anthranilate + 5-Phospho-alpha-D-ribose 1-diphosphate (R01073, EC 2.4.2.18). Catalysed by anthranilate phosphoribosyltransferase: trpD (CB4_03066).
3. N-(5-Phospho-D-ribosyl)anthranilate <=> 1-(2-Carboxyphenylamino)-1-deoxy-D-ribulose 5-phosphate (R03509, EC 5.3.1.24). Catalysed by phosphoribosylanthranilate isomerase: trpF (CB4_03064).
4. 1-(2-Carboxyphenylamino)-1-deoxy-D-ribulose 5-phosphate <=> Indoleglycerol phosphate. 1-(2-Carboxyphenylamino)-1-deoxy-D-ribulose 5-phosphate <=> Indoleglycerol phosphate + CO2 + H2O (R03508, EC 4.1.1.48). Catalysed by indole-3-glycerol phosphate synthase: trpC (CB4_03065).
5. Indoleglycerol phosphate <=> L-Tryptophan. L-Serine + Indoleglycerol phosphate <=> L-Tryptophan + D-Glyceraldehyde 3-phosphate + H2O (R02722, EC 4.2.1.20). Catalysed by tryptophan synthase alpha chain: trpA (CB4_03062); tryptophan synthase beta chain: trpB_1 (CB4_03063), trpB_2 (CB4_03490).

[Reaction sequence 14 (genes listed for only part of it)]
1. Ammonia <=> L-Glutamine. ATP + L-Glutamate + Ammonia <=> ADP + Orthophosphate + L-Glutamine (R00253, EC 6.3.1.2). Catalysed by glutamine synthetase: glnA_1 (CB4_02009), glnA_2 (CB4_02850).
2. L-Glutamine <=> Carbamoyl phosphate. 2 ATP + L-Glutamine + HCO3- + H2O <=> 2 ADP + Orthophosphate + L-Glutamate + Carbamoyl phosphate (R00575, EC 6.3.5.5). Catalysed by carbamoyl-phosphate synthase large subunit: carB_1 (CB4_00714), carB_2 (CB4_01692); carbamoyl-phosphate synthase small subunit: carA_1 (CB4_00713), carA_2 (CB4_01691).
3. Carbamoyl phosphate <=> L-Citrulline. Carbamoyl phosphate + L-Ornithine <=> Orthophosphate + L-Citrulline (R01398, EC 2.1.3.3). Catalysed by ornithine carbamoyltransferase: argF (CB4_00715).
4. L-Citrulline <=> N-(L-Arginino)succinate. ATP + L-Citrulline + L-Aspartate <=> AMP + Diphosphate + N-(L-Arginino)succinate (R01954, EC 6.3.4.5). Catalysed by argininosuccinate synthase: argG (CB4_00719).
5. N-(L-Arginino)succinate <=> L-Arginine. N-(L-Arginino)succinate <=> Fumarate + L-Arginine (R01086, EC 4.3.2.1). Catalysed by argininosuccinate lyase: argH (CB4_00720).
6. L-Arginine <=> CO2 + Ammonia. Reaction R13308. No gene is listed for this step.

[Reaction sequence 15 (genes listed for only part of it)]
1. Acetyl-CoA + Oxaloacetate <=> Citrate. Citrate + CoA <=> Acetyl-CoA + H2O + Oxaloacetate (R00351, EC 2.3.3.1, 2.3.3.5). Catalysed by citrate synthase: citZ (CB4_03720).
2. Citrate <=> cis-Aconitate. Citrate <=> cis-Aconitate + H2O (R01325, EC 4.2.1.3). Catalysed by aconitate hydratase: citB_1 (CB4_00805), citB_2 (CB4_00840).
3. cis-Aconitate <=> Isocitrate. Isocitrate <=> cis-Aconitate + H2O (R01900, EC 4.2.1.3). Catalysed by aconitate hydratase: citB_1, citB_2.
4. Isocitrate <=> Glyoxylate. Reaction R00479. No gene is listed for this step.
5. Acetyl-CoA + Glyoxylate => (S)-Malate. Reaction R00472 or R00473 then R10612. No gene is listed for this step.
6. (S)-Malate <=> Oxaloacetate. (S)-Malate + NAD+ <=> Oxaloacetate + NADH + H+ (R00342, EC 1.1.1.37). Catalysed by malate dehydrogenase: mdh_2 (CB4_03718).

[Reaction sequence 16 (genes listed for only part of it)]
1. L-Valine <=> 3-Methyl-2-oxobutanoic acid. Reaction R01214 (ilvK), as in step 5 of reaction sequence 1.
2. 3-Methyl-2-oxobutanoic acid <=> 2-Dehydropantoate. 5,10-Methylenetetrahydrofolate + 3-Methyl-2-oxobutanoic acid + H2O <=> Tetrahydrofolate + 2-Dehydropantoate (R01226, EC 2.1.2.11). Catalysed by 3-methyl-2-oxobutanoate hydroxymethyltransferase: panB (CB4_03036).
3. 2-Dehydropantoate <=> (R)-Pantoate. Reaction R02472. No gene is listed for this step.
4. New starting compound: L-Aspartate <=> beta-Alanine. L-Aspartate <=> beta-Alanine + CO2 (R00489, EC 4.1.1.11). Catalysed by aspartate 1-decarboxylase: panD (CB4_03034).
5. (R)-Pantoate + beta-Alanine <=> Pantothenate. ATP + (R)-Pantoate + beta-Alanine <=> AMP + Diphosphate + Pantothenate (R02473, EC 6.3.2.1). Catalysed by pantoate--beta-alanine ligase: panC (CB4_03035).

[Reaction sequence 17]
1. Chorismate <=> Prephenate (R01715, EC 5.4.99.5). Catalysed by chorismate mutase: aroH (CB4_03068); chorismate mutase: CB4_01181; 3-deoxy-7-phosphoheptulonate synthase / chorismate mutase: aroF_2.
2. Prephenate <=> Phenylpyruvate. Prephenate <=> Phenylpyruvate + H2O + CO2 (R01373, EC 4.2.1.51). Catalysed by prephenate dehydratase: pheA (CB4_01185).
3. Phenylpyruvate <=> L-Phenylalanine. L-Phenylalanine + 2-Oxoglutarate <=> Phenylpyruvate + L-Glutamate (R00694, EC 2.6.1.1, 2.6.1.9). Catalysed by aspartate aminotransferase: CB4_03024; histidinol-phosphate aminotransferase: hisC.

[Reaction sequence 18]
1. Dimethylallyl diphosphate + Isopentenyl diphosphate <=> Geranyl diphosphate. Dimethylallyl diphosphate + Isopentenyl diphosphate <=> Diphosphate + Geranyl diphosphate (R01658, EC 2.5.1.1). Catalysed by geranylgeranyl diphosphate synthase, type II: CB4_01607.
2. Geranyl diphosphate + Isopentenyl diphosphate <=> trans,trans-Farnesyl diphosphate. Geranyl diphosphate + Isopentenyl diphosphate <=> Diphosphate + trans,trans-Farnesyl diphosphate (R02003, EC 2.5.1.10). Catalysed by geranylgeranyl diphosphate synthase, type II: CB4_01607.
3. trans,trans-Farnesyl diphosphate + Isopentenyl diphosphate <=> Geranylgeranyl diphosphate. trans,trans-Farnesyl diphosphate + Isopentenyl diphosphate <=> Diphosphate + Geranylgeranyl diphosphate (R02061, EC 2.5.1.29). Catalysed by geranylgeranyl diphosphate synthase, type II: CB4_01607.

[Further reactions]
- trans,trans-Farnesyl diphosphate <=> Presqualene diphosphate. 2 trans,trans-Farnesyl diphosphate <=> Diphosphate + Presqualene diphosphate (R00702, EC 2.5.1.21). Catalysed by farnesyl-diphosphate farnesyltransferase: CB4_02805.
- Presqualene diphosphate <=> Squalene. Presqualene diphosphate + NADPH + H+ <=> Diphosphate + Squalene + NADP+ (R02872, EC 2.5.1.21). Catalysed by farnesyl-diphosphate farnesyltransferase: CB4_02805.
- 3-Oxo-OPC8-CoA <=> OPC6-CoA. OPC6-CoA + Acetyl-CoA <=> CoA + 3-Oxo-OPC8-CoA (R07891, EC 2.3.1.16). Catalysed by acetyl-CoA acyltransferase: fadA (CB4_02106).
- 3-Oxo-OPC6-CoA <=> OPC4-CoA. OPC4-CoA + Acetyl-CoA <=> CoA + 3-Oxo-OPC6-CoA (R07895, EC 2.3.1.16). Catalysed by acetyl-CoA acyltransferase: fadA.
- 3-Oxo-OPC4-CoA <=> (+)-7-Isojasmonic acid CoA. (+)-7-Isojasmonic acid CoA + Acetyl-CoA <=> CoA + 3-Oxo-OPC4-CoA (R07899, EC 2.3.1.16). Catalysed by acetyl-CoA acyltransferase: fadA.
- 15-cis-Phytoene <=> 15,9'-dicis-Phytofluene. 15-cis-Phytoene + Plastoquinone <=> 15,9'-dicis-Phytofluene + Plastoquinol (R09653, EC 1.3.5.5). Catalysed by 15-cis-phytoene desaturase: pds (CB4_00988).
- 15,9'-dicis-Phytofluene <=> 9,15,9'-tricis-zeta-Carotene. 15,9'-dicis-Phytofluene + Plastoquinone <=> 9,15,9'-tricis-zeta-Carotene + Plastoquinol (R09654, EC 1.3.5.5). Catalysed by 15-cis-phytoene desaturase: pds.
- all-trans-Phytofluene <=> all-trans-zeta-Carotene. all-trans-Phytofluene + Acceptor <=> all-trans-zeta-Carotene + Reduced acceptor (R04787, EC 1.3.5.5). Catalysed by 15-cis-phytoene desaturase: pds.
- Acetyl-CoA <=> Acetoacetyl-CoA. 2 Acetyl-CoA <=> CoA + Acetoacetyl-CoA (R00238, EC 2.3.1.16, 2.3.1.9). Catalysed by acetyl-CoA C-acetyltransferase: mmgA (CB4_00553), thlA_1 (CB4_00588), thlA_2 (CB4_01025), thlA_3 (CB4_01996); acetyl-CoA acyltransferase: fadA.
- trans-Anhydromevalonate 5-phosphate <=> Isopentenyl phosphate. trans-Anhydromevalonate 5-phosphate <=> Isopentenyl phosphate + CO2 (R12895, EC 4.1.1.126). Catalysed by flavin prenyltransferase: CB4_03075.
- 1,4-Dihydroxy-2-naphthoyl-CoA <=> 1,4-Dihydroxy-2-naphthoate. 1,4-Dihydroxy-2-naphthoyl-CoA + H2O <=> 1,4-Dihydroxy-2-naphthoate + CoA (R07262, EC 3.1.2.28). Catalysed by 1,4-dihydroxy-2-naphthoyl-CoA hydrolase: CB4_03222.
- 2-Phosphoglycolate <=> Glycolate. 2-Phosphoglycolate + H2O <=> Glycolate + Orthophosphate (R01334, EC 3.1.3.18). Catalysed by phosphoglycolate phosphatase: cbbZC (CB4_00508).
- Glycolate + Oxygen <=> Glyoxylate + Hydrogen peroxide (R00475, EC 1.1.3.15). Catalysed by glycolate dehydrogenase FAD-linked subunit: CB4_01568, CB4_04081; glycolate dehydrogenase iron-sulfur subunit: lutA_2 (CB4_01569), lutA_4 (CB4_04080).
- Glyoxylate + L-Glutamate <=> 2-Oxoglutarate + Glycine. Glycine + 2-Oxoglutarate <=> Glyoxylate + L-Glutamate (R00372, EC 2.6.1.-). Catalysed by 2-aminoadipate transaminase: lysN_5 (CB4_02543).
- Glycine <=> L-Serine. 5,10-Methylenetetrahydrofolate + Glycine + H2O <=> Tetrahydrofolate + L-Serine (R00945, EC 2.1.2.1). Catalysed by glycine hydroxymethyltransferase: glyA_1 (CB4_00584), glyA_2 (CB4_01407), glyA_3 (CB4_02843).
- Glycine <=> Ammonia. Glycine + Tetrahydrofolate + NAD+ <=> 5,10-Methylenetetrahydrofolate + Ammonia + CO2 + NADH + H+ (R01221, EC 1.4.1.27). Catalysed by glycine cleavage system P protein (glycine dehydrogenase) subunit 1: gcvPA (CB4_01552); glycine cleavage system P protein (glycine dehydrogenase) subunit 2: gcvPB (CB4_01553); dihydrolipoyl dehydrogenase: pdhD_1 (CB4_01307), lpd (CB4_03318), pdhD_2 (CB4_03995); glycine cleavage system T protein (aminomethyltransferase): gcvT (CB4_01551); glycine cleavage system H protein: gcvH (CB4_00937).
- Demethylmenaquinol <=> Menaquinol. Demethylmenaquinol + S-Adenosyl-L-methionine <=> Menaquinol + S-Adenosyl-L-homocysteine (R09736, EC 2.1.1.163). Catalysed by demethylmenaquinone methyltransferase / 2-methoxy-6-polyprenyl-1,4-benzoquinol methylase: ubiE (CB4_03077).
- 4-Hydroxybenzoate + all-trans-Polyprenyl diphosphate <=> 4-Hydroxy-3-polyprenylbenzoate. all-trans-Polyprenyl diphosphate + 4-Hydroxybenzoate <=> 4-Hydroxy-3-polyprenylbenzoate + Diphosphate (R05000, EC 2.5.1.39). Catalysed by 4-hydroxybenzoate polyprenyltransferase: ubiA (CB4_03076).
- 4-Hydroxy-3-polyprenylbenzoate <=> 2-Polyprenylphenol. 2-Polyprenylphenol + CO2 <=> 4-Hydroxy-3-polyprenylbenzoate (R04985, EC 4.1.1.98). Catalysed by 4-hydroxy-3-polyprenylbenzoate decarboxylase: CB4_03273; flavin prenyltransferase: CB4_03075.
- 2-Methoxy-6-all-trans-polyprenyl-1,4-benzoquinol <=> 5-Methoxy-2-methyl-3-(all-trans-polyprenyl)benzene-1,4-diol. S-Adenosyl-L-methionine + 2-Methoxy-6-all-trans-polyprenyl-1,4-benzoquinol <=> S-Adenosyl-L-homocysteine + 5-Methoxy-2-methyl-3-(all-trans-polyprenyl)benzene-1,4-diol (R09737, EC 2.1.1.201). Catalysed by demethylmenaquinone methyltransferase / 2-methoxy-6-polyprenyl-1,4-benzoquinol methylase: ubiE.
- 3,4-Dihydroxy-L-phenylalanine <=> 4,5-seco-Dopa. 3,4-Dihydroxy-L-phenylalanine + Oxygen <=> 4,5-seco-Dopa (R08836, EC 1.13.11.-). Catalysed by 4,5-DOPA dioxygenase extradiol: hpcB_2 (CB4_04092).
- D-Mannose 1-phosphate <=> GDP-mannose. GTP + D-Mannose 1-phosphate <=> Diphosphate + GDP-mannose (R00885, EC 2.7.7.13). Catalysed by mannose-1-phosphate guanylyltransferase: algA (CB4_00444).
- Anthraniloyl-CoA <=> 2-Methylquinolin-4-ol. Anthraniloyl-CoA + 2 Malonyl-CoA <=> 2-Methylquinolin-4-ol + 3 CO2 + 3 CoA (R12049, EC 2.3.1.-). Catalysed by acyl carrier protein: acpA (CB4_01738).
- Indoleglycerol phosphate <=> Indole. Indoleglycerol phosphate <=> Indole + D-Glyceraldehyde 3-phosphate (R02340, EC 4.2.1.20). Catalysed by tryptophan synthase alpha chain: trpA; tryptophan synthase beta chain: trpB_1, trpB_2.
- L-Methionine <=> S-Adenosyl-L-methionine. Orthophosphate + Diphosphate + S-Adenosyl-L-methionine <=> ATP + L-Methionine + H2O (R00177, EC 2.5.1.6). Catalysed by S-adenosylmethionine synthetase: metK (CB4_00671).
- Fe-coproporphyrin III <=> Heme. Fe-coproporphyrin III + 2 Hydrogen peroxide <=> Heme + 2 CO2 + 4 H2O (R11522, EC 1.3.98.5). Catalysed by hydrogen peroxide-dependent heme synthase: CB4_01234.
- L-Arogenate <=> L-Phenylalanine. L-Arogenate <=> L-Phenylalanine + H2O + CO2 (R00691, EC 4.2.1.51). Catalysed by prephenate dehydratase: pheA.
- trans,trans-Farnesyl diphosphate <=> di-trans,poly-cis-Undecaprenyl diphosphate. trans,trans-Farnesyl diphosphate + 8 Isopentenyl diphosphate <=> di-trans,poly-cis-Undecaprenyl diphosphate + 8 Diphosphate (R06447, EC 2.5.1.31). Catalysed by undecaprenyl diphosphate synthase: uppS (CB4_01878).
- trans,trans-Farnesyl diphosphate <=> all-trans-Heptaprenyl diphosphate. trans,trans-Farnesyl diphosphate + 4 Isopentenyl diphosphate <=> all-trans-Heptaprenyl diphosphate + 4 Diphosphate (R09247, EC 2.5.1.30). Catalysed by heptaprenyl diphosphate synthase component 1: hepS (CB4_03078); heptaprenyl diphosphate synthase component 2: hepT (CB4_03073).
- Acyl-carrier protein + Malonyl-CoA <=> Malonyl-[acyl-carrier protein]. Malonyl-CoA + Acyl-carrier protein <=> CoA + Malonyl-[acyl-carrier protein] (R01626, EC 2.3.1.39). Catalysed by [acyl-carrier-protein] S-malonyltransferase: fabD (CB4_01736).
- Acetyl-CoA <=> Malonyl-CoA. ATP + Acetyl-CoA + HCO3- <=> ADP + Orthophosphate + Malonyl-CoA (R00742, EC 6.4.1.2). Catalysed by acetyl-CoA carboxylase, biotin carboxylase subunit: cfiB_1 (CB4_01598), accA1 (CB4_01649); acetyl-CoA carboxylase carboxyl transferase subunit alpha: accA_1 (CB4_03474), accA_2 (CB4_03725); acetyl-CoA carboxylase carboxyl transferase subunit beta: accD_1 (CB4_03475), accD_2 (CB4_03726); acetyl-CoA carboxylase biotin carboxyl carrier protein: accB (CB4_01597), yngHB (CB4_01650).
- Acetaldehyde <=> Acetate. Acetaldehyde + NAD+ + H2O <=> Acetate + NADH + H+ (R00710, EC 1.2.1.3). Catalysed by aldehyde dehydrogenase (NAD+): alkH (CB4_02047), gbsA_3 (CB4_03347).
- Acetate <=> Acetyl-CoA. ATP + Acetate + CoA <=> AMP + Diphosphate + Acetyl-CoA (R00235, EC 6.2.1.1). Catalysed by acetyl-CoA synthetase: acsA_1 (CB4_01500), acsA_3 (CB4_03431), acsA_4 (CB4_03502).
- Propanoyl-CoA + Acetyl-CoA <=> 2-Methylacetoacetyl-CoA. Propanoyl-CoA + Acetyl-CoA <=> CoA + 2-Methylacetoacetyl-CoA (R00927, EC 2.3.1.16). Catalysed by acetyl-CoA acyltransferase: fadA.

This pathway is Biosynthesis of secondary metabolites - Aneurinibacillus soli.
KEGG pathway asoc01110
Class: Pathway map
